iML1515_TGECKO (SchubertP/DeleteriousGenes): Murein Recycling (part 1 of 2)
Organism: Escherichia coli str. K-12 substr. MG1655
100 reactions and 40 genes.

1. D-alanine-D-alanine dipeptidase, EC 3.4.13.22
   D-Alanyl-D-alanine + H2O + 0.520999 D-alanyl-D-alanine dipeptidase -> 2 D-Alanine + flux forward coupling for R_ALAALAD  (cytosol)
   Genes: ddpX [b1488]

2. Murein L,D-endopeptidase (murein3px3p) (periplasm)
   H2O [periplasm] + Two disacharide linked murein units, tripeptide crosslinked tripeptide (A2pm->A2pm) (middle of chain) [periplasm] + 0.402094 Penicillin-insensitive murein endopeptidase [periplasm] -> Two linked disacharide tripeptide murein units (uncrosslinked, middle of chain) [periplasm] + flux forward coupling for R_MLDEP1pp [cytosol]
   Genes: mepA [b2328]

3. Murein lytic transglycosylase (murein3p3p) (periplasm) (iso1)
   Two linked disacharide tripeptide murein units (uncrosslinked, middle of chain) [periplasm] + 0.700676 Membrane-bound lytic murein transglycosylase D [periplasm] -> 2 N-Acetyl-D-glucosamine(anhydrous)N-Acetylmuramyl-tripeptide [periplasm] + flux forward coupling for R_MLTGY3pp [cytosol]
   Genes: mltD [b0211]

4. GlcNAc-anhMurNAc tripeptide transport in via proton symport (periplasm)
   N-Acetyl-D-glucosamine(anhydrous)N-Acetylmuramyl-tripeptide [periplasm] + H+ [periplasm] + 2.27543 Anhydromuropeptide permease [cytosol] -> N-Acetyl-D-glucosamine(anhydrous)N-Acetylmuramyl-tripeptide [cytosol] + H+ [cytosol] + flux forward coupling for R_AGM3Pt2pp [cytosol]
   Genes: ampG [b0433]

5. N-Acetyl-D-glucosamine(anhydrous)N-Acetylmuramyl-tripeptide amidase
   N-Acetyl-D-glucosamine(anhydrous)N-Acetylmuramyl-tripeptide + H2O + 1.6044 1,6-anhydro-N-acetylmuramyl-L-alanine amidase AmpD -> L-alanine-D-glutamate-meso-2,6-diaminoheptanedioate + N-Acetyl-D-glucosamine(anhydrous)N-Acetylmuramic acid + flux forward coupling for R_AGM3PA  (cytosol)
   Genes: ampD [b0110]

6. L-alanyl-gamma-D-glutamyl-meso-diaminopimelate hydrolase
   L-alanine-D-glutamate-meso-2,6-diaminoheptanedioate + H2O + 0.249826 Murein peptide amidase A -> Meso-2,6-Diaminoheptanedioate + L-alanine-D-glutamate + flux forward coupling for R_LADGMDH  (cytosol)
   Genes: mpaA [b1326]

7. L-alanyl-gamma-glutamate epimerase, EC 5.1.1.20
   L-alanine-D-glutamate + 2.04951 L-Ala-D/L-Glu epimerase -> L-alanine-L-glutamate + flux forward coupling for R_ALAGLUE  (cytosol)
   Genes: ycjG [b1325]

8. L-alanyl-gamma-L-glutamate peptidase, EC 3.4.13.18
   L-alanine-L-glutamate + H2O + 1.50554 Cytosol non-specific dipeptidase -> L-Alanine + L-Glutamate + flux forward coupling for R_LALGP  (cytosol)
   Genes: pepD [b0237]

9. L-alanyl-gamma-glutamate epimerase (rev), EC 5.1.1.20
   L-alanine-L-glutamate + 2.04951 L-Ala-D/L-Glu epimerase -> L-alanine-D-glutamate + flux reverse coupling for R_ALAGLUE  (cytosol)
   Genes: ycjG [b1325]

10. UDP-N-acetylmuramate:L-alanyl-gamma-D-glutamyl-meso-diaminopimelate ligase
   L-alanine-D-glutamate-meso-2,6-diaminoheptanedioate + ATP + UDP-N-acetylmuramate + 2.66421 UDP-N-acetylmuramate--L-alanyl-gamma-D-glutamyl-meso-2,6-diaminoheptandioate ligase -> ADP + H+ + Phosphate + UDP-N-acetylmuramoyl-L-alanyl-D-gamma-glutamyl-meso-2,6-diaminopimelate + flux forward coupling for R_UM3PL  (cytosol)
   Genes: mpl [b4233]

11. N-Acetyl-D-glucosamine(anhydrous)N-Acetylmuramyl beta -1,4-N-acetylglucosaminidase
   N-Acetyl-D-glucosamine(anhydrous)N-Acetylmuramic acid + H2O + 1.36386 Beta-hexosaminidase -> N-Acetyl-D-glucosamine + 1,6-anhydrous-N-Acetylmuramate + flux forward coupling for R_AGMH  (cytosol)
   Genes: nagZ [b1107]

12. N-acetylglucosamine kinase, EC 2.7.1.59
   N-Acetyl-D-glucosamine + ATP + 2.38933 N-acetyl-D-glucosamine kinase -> N-Acetyl-D-glucosamine 6-phosphate + ADP + H+ + flux forward coupling for R_ACGAMK  (cytosol)
   Genes: nagK [b1119]

13. 1,6-anhydrous-N-Acetylmuramate kinase
   1,6-anhydrous-N-Acetylmuramate + ATP + H2O + 0.163016 Anhydro-N-acetylmuramic acid kinase -> N-acetylmuramate 6-phosphate + ADP + H+ + flux forward coupling for R_ANHMK  (cytosol)
   Genes: anmK [b1640]

14. N-Acetyl-D-glucosamine(anhydrous)N-Acetylmuramyl-tripeptide beta -1,4-N-acetylglucosaminidase
   N-Acetyl-D-glucosamine(anhydrous)N-Acetylmuramyl-tripeptide + H2O + 1.36386 Beta-hexosaminidase -> N-Acetyl-D-glucosamine + 1,6-anhydrous-N-Acetylmuramyl-tripeptide + flux forward coupling for R_AGM3PH  (cytosol)
   Genes: nagZ [b1107]

15. Anhydrous-N-Acetylmuramyl-tripeptide amidase
   1,6-anhydrous-N-Acetylmuramyl-tripeptide + H2O + 1.6044 1,6-anhydro-N-acetylmuramyl-L-alanine amidase AmpD -> L-alanine-D-glutamate-meso-2,6-diaminoheptanedioate + 1,6-anhydrous-N-Acetylmuramate + flux forward coupling for R_AM3PA  (cytosol)
   Genes: ampD [b0110]

16. N-Acetyl-D-glucosamine(anhydrous)N-Acetylmuramyl-tripeptide amidase (periplasm) (iso1)
   N-Acetyl-D-glucosamine(anhydrous)N-Acetylmuramyl-tripeptide [periplasm] + H2O [periplasm] + 1.03577 N-acetylmuramoyl-L-alanine amidase AmiD [periplasm] -> L-alanine-D-glutamate-meso-2,6-diaminoheptanedioate [periplasm] + N-Acetyl-D-glucosamine(anhydrous)N-Acetylmuramic acid [periplasm] + flux forward coupling for R_AGM3PApp [cytosol]
   Genes: amiD [b0867]

17. Tripeptide (LalaDgluMdap) transport via ABC system (periplasm) (iso1)
   L-alanine-D-glutamate-meso-2,6-diaminoheptanedioate [periplasm] + ATP [cytosol] + H2O [cytosol] + 52.0504 Periplasmic oligopeptide-binding protein OppA [cytosol] + 0.571675 Oligopeptide transport system permease protein OppB [cytosol] + 0.564479 Oligopeptide transport system permease protein OppC [cytosol] + 0.635692 Oligopeptide transport ATP-binding protein OppD [cytosol] + 0.635863 Oligopeptide transport ATP-binding protein OppF [cytosol] -> L-alanine-D-glutamate-meso-2,6-diaminoheptanedioate [cytosol] + ADP [cytosol] + H+ [cytosol] + Phosphate [cytosol] + flux forward coupling for R_3PEPTabcpp [cytosol]
   Genes: oppA [b1243] and oppB [b1244] and oppC [b1245] and oppD [b1246] and oppF [b1247]

18. Tripeptide (LalaDgluMdap) transport via ABC system (periplasm) (iso2)
   L-alanine-D-glutamate-meso-2,6-diaminoheptanedioate [periplasm] + ATP [cytosol] + H2O [cytosol] + 0.571675 Oligopeptide transport system permease protein OppB [cytosol] + 0.564479 Oligopeptide transport system permease protein OppC [cytosol] + 0.635692 Oligopeptide transport ATP-binding protein OppD [cytosol] + 0.635863 Oligopeptide transport ATP-binding protein OppF [cytosol] + 51.1966 Periplasmic murein peptide-binding protein MppA [cytosol] -> L-alanine-D-glutamate-meso-2,6-diaminoheptanedioate [cytosol] + ADP [cytosol] + H+ [cytosol] + Phosphate [cytosol] + flux forward coupling for R_3PEPTabcpp [cytosol]
   Genes: oppB [b1244] and oppC [b1245] and oppD [b1246] and oppF [b1247] and mppA [b1329]

19. Tripeptide (LalaDgluMdap) transport via ABC system (periplasm) (iso3)
   L-alanine-D-glutamate-meso-2,6-diaminoheptanedioate [periplasm] + ATP [cytosol] + H2O [cytosol] + 59.5462 Uncharacterized protein YejA [cytosol] + 0.689915 Inner membrane ABC transporter permease protein YejB [cytosol] + 0.651145 Inner membrane ABC transporter permease protein YejE [cytosol] + 1.00386 Uncharacterized ABC transporter ATP-binding protein YejF [cytosol] -> L-alanine-D-glutamate-meso-2,6-diaminoheptanedioate [cytosol] + ADP [cytosol] + H+ [cytosol] + Phosphate [cytosol] + flux forward coupling for R_3PEPTabcpp [cytosol]
   Genes: yejA [b2177] and yejB [b2178] and yejE [b2179] and yejF [b2180]

20. GlcNAc-anhMurNAc transport in via proton symport (periplasm)
   N-Acetyl-D-glucosamine(anhydrous)N-Acetylmuramic acid [periplasm] + H+ [periplasm] + 2.27543 Anhydromuropeptide permease [cytosol] -> N-Acetyl-D-glucosamine(anhydrous)N-Acetylmuramic acid [cytosol] + H+ [cytosol] + flux forward coupling for R_AGMt2pp [cytosol]
   Genes: ampG [b0433]

21. N-Acetyl-D-glucosamine(anhydrous)N-Acetylmuramyl-tripeptide amidase (periplasm) (iso2)
   N-Acetyl-D-glucosamine(anhydrous)N-Acetylmuramyl-tripeptide [periplasm] + H2O [periplasm] + 1.57558 N-acetylmuramoyl-L-alanine amidase AmiA [periplasm] -> L-alanine-D-glutamate-meso-2,6-diaminoheptanedioate [periplasm] + N-Acetyl-D-glucosamine(anhydrous)N-Acetylmuramic acid [periplasm] + flux forward coupling for R_AGM3PApp [cytosol]
   Genes: amiA [b2435]

22. N-Acetyl-D-glucosamine(anhydrous)N-Acetylmuramyl-tripeptide amidase (periplasm) (iso3)
   N-Acetyl-D-glucosamine(anhydrous)N-Acetylmuramyl-tripeptide [periplasm] + H2O [periplasm] + 9.70234 N-acetylmuramoyl-L-alanine amidase AmiC [periplasm] -> L-alanine-D-glutamate-meso-2,6-diaminoheptanedioate [periplasm] + N-Acetyl-D-glucosamine(anhydrous)N-Acetylmuramic acid [periplasm] + flux forward coupling for R_AGM3PApp [cytosol]
   Genes: amiC [b2817]

23. N-Acetyl-D-glucosamine(anhydrous)N-Acetylmuramyl-tripeptide amidase (periplasm) (iso4)
   N-Acetyl-D-glucosamine(anhydrous)N-Acetylmuramyl-tripeptide [periplasm] + H2O [periplasm] + 2.35165 N-acetylmuramoyl-L-alanine amidase AmiB [periplasm] -> L-alanine-D-glutamate-meso-2,6-diaminoheptanedioate [periplasm] + N-Acetyl-D-glucosamine(anhydrous)N-Acetylmuramic acid [periplasm] + flux forward coupling for R_AGM3PApp [cytosol]
   Genes: amiB [b4169]

24. Murein lytic transglycosylase (murein3p3p) (periplasm) (iso2)
   Two linked disacharide tripeptide murein units (uncrosslinked, middle of chain) [periplasm] + 1.9412 Endolytic murein transglycosylase [periplasm] -> 2 N-Acetyl-D-glucosamine(anhydrous)N-Acetylmuramyl-tripeptide [periplasm] + flux forward coupling for R_MLTGY3pp [cytosol]
   Genes: mltG [b1097]

25. Murein lytic transglycosylase (murein3p3p) (periplasm) (iso3)
   Two linked disacharide tripeptide murein units (uncrosslinked, middle of chain) [periplasm] + 3.40456 Endo-type membrane-bound lytic murein transglycosylase A [periplasm] -> 2 N-Acetyl-D-glucosamine(anhydrous)N-Acetylmuramyl-tripeptide [periplasm] + flux forward coupling for R_MLTGY3pp [cytosol]
   Genes: emtA [b1193]

26. Murein lytic transglycosylase (murein3p3p) (periplasm) (iso4)
   Two linked disacharide tripeptide murein units (uncrosslinked, middle of chain) [periplasm] + 4.65708 Membrane-bound lytic murein transglycosylase F [periplasm] -> 2 N-Acetyl-D-glucosamine(anhydrous)N-Acetylmuramyl-tripeptide [periplasm] + flux forward coupling for R_MLTGY3pp [cytosol]
   Genes: mltF [b2558]

27. Murein lytic transglycosylase (murein3p3p) (periplasm) (iso5)
   Two linked disacharide tripeptide murein units (uncrosslinked, middle of chain) [periplasm] + 3.302 Membrane-bound lytic murein transglycosylase B [periplasm] -> 2 N-Acetyl-D-glucosamine(anhydrous)N-Acetylmuramyl-tripeptide [periplasm] + flux forward coupling for R_MLTGY3pp [cytosol]
   Genes: mltB [b2701]

28. Murein lytic transglycosylase (murein3p3p) (periplasm) (iso6)
   Two linked disacharide tripeptide murein units (uncrosslinked, middle of chain) [periplasm] + 3.48179 Membrane-bound lytic murein transglycosylase A [periplasm] -> 2 N-Acetyl-D-glucosamine(anhydrous)N-Acetylmuramyl-tripeptide [periplasm] + flux forward coupling for R_MLTGY3pp [cytosol]
   Genes: mltA [b2813]

29. Murein lytic transglycosylase (murein3p3p) (periplasm) (iso7)
   Two linked disacharide tripeptide murein units (uncrosslinked, middle of chain) [periplasm] + 1.2449 Membrane-bound lytic murein transglycosylase C [periplasm] -> 2 N-Acetyl-D-glucosamine(anhydrous)N-Acetylmuramyl-tripeptide [periplasm] + flux forward coupling for R_MLTGY3pp [cytosol]
   Genes: mltC [b2963]

30. Murein lytic transglycosylase (murein3p3p) (periplasm) (iso8)
   Two linked disacharide tripeptide murein units (uncrosslinked, middle of chain) [periplasm] + 1.42813 Soluble lytic murein transglycosylase [periplasm] -> 2 N-Acetyl-D-glucosamine(anhydrous)N-Acetylmuramyl-tripeptide [periplasm] + flux forward coupling for R_MLTGY3pp [cytosol]
   Genes: slt [b4392]

31. Murein L,D-endopeptidase (murein5px3p) (periplasm)
   H2O [periplasm] + Two disacharide linked murein units, pentapeptide corsslinked tripeptide (A2pm->A2pm) (middle of chain) [periplasm] + 0.402094 Penicillin-insensitive murein endopeptidase [periplasm] -> Two linked disacharide pentapeptide and tripeptide murein units (uncrosslinked, middle of chain) [periplasm] + flux forward coupling for R_MLDEP2pp [cytosol]
   Genes: mepA [b2328]

32. Murein D,D-endopeptidase (murein5px4p) (periplasm) (iso1)
   H2O [periplasm] + Two disacharide linked murein units, pentapeptide crosslinked tetrapeptide (A2pm->D-ala) (middle of chain) [periplasm] + 0.07431 D-alanyl-D-alanine-carboxypeptidase/endopeptidase AmpH [periplasm] -> Two linked disacharide pentapeptide and tetrapeptide murein units (uncrosslinked, middle of chain) [periplasm] + flux forward coupling for R_MDDEP3pp [cytosol]
   Genes: ampH [b0376]

33. Murein D,D-endopeptidase (murein5px4p) (periplasm) (iso2)
   H2O [periplasm] + Two disacharide linked murein units, pentapeptide crosslinked tetrapeptide (A2pm->D-ala) (middle of chain) [periplasm] + 3.63211 Murein DD-endopeptidase MepH [periplasm] -> Two linked disacharide pentapeptide and tetrapeptide murein units (uncrosslinked, middle of chain) [periplasm] + flux forward coupling for R_MDDEP3pp [cytosol]
   Genes: mepH [b1655]

34. Murein D,D-endopeptidase (murein5px4p) (periplasm) (iso3)
   H2O [periplasm] + Two disacharide linked murein units, pentapeptide crosslinked tetrapeptide (A2pm->D-ala) (middle of chain) [periplasm] + 5.57579 Murein DD-endopeptidase MepM [periplasm] -> Two linked disacharide pentapeptide and tetrapeptide murein units (uncrosslinked, middle of chain) [periplasm] + flux forward coupling for R_MDDEP3pp [cytosol]
   Genes: mepM [b1856]

35. Murein D,D-endopeptidase (murein5px4p) (periplasm) (iso4)
   H2O [periplasm] + Two disacharide linked murein units, pentapeptide crosslinked tetrapeptide (A2pm->D-ala) (middle of chain) [periplasm] + 1.60907 D-alanyl-D-alanine endopeptidase [periplasm] -> Two linked disacharide pentapeptide and tetrapeptide murein units (uncrosslinked, middle of chain) [periplasm] + flux forward coupling for R_MDDEP3pp [cytosol]
   Genes: pbpG [b2134]

36. Murein D,D-endopeptidase (murein5px4p) (periplasm) (iso5)
   H2O [periplasm] + Two disacharide linked murein units, pentapeptide crosslinked tetrapeptide (A2pm->D-ala) (middle of chain) [periplasm] + 0.595066 Murein DD-endopeptidase MepS/Murein LD-carboxypeptidase [periplasm] -> Two linked disacharide pentapeptide and tetrapeptide murein units (uncrosslinked, middle of chain) [periplasm] + flux forward coupling for R_MDDEP3pp [cytosol]
   Genes: mepS [b2175]

37. Murein D,D-endopeptidase (murein5px4p) (periplasm) (iso6)
   H2O [periplasm] + Two disacharide linked murein units, pentapeptide crosslinked tetrapeptide (A2pm->D-ala) (middle of chain) [periplasm] + 0.402094 Penicillin-insensitive murein endopeptidase [periplasm] -> Two linked disacharide pentapeptide and tetrapeptide murein units (uncrosslinked, middle of chain) [periplasm] + flux forward coupling for R_MDDEP3pp [cytosol]
   Genes: mepA [b2328]

38. Murein D,D-endopeptidase (murein5px4p) (periplasm) (iso7)
   H2O [periplasm] + Two disacharide linked murein units, pentapeptide crosslinked tetrapeptide (A2pm->D-ala) (middle of chain) [periplasm] + 0.306506 D-alanyl-D-alanine carboxypeptidase DacB [periplasm] -> Two linked disacharide pentapeptide and tetrapeptide murein units (uncrosslinked, middle of chain) [periplasm] + flux forward coupling for R_MDDEP3pp [cytosol]
   Genes: dacB [b3182]

39. Murein D,D-endopeptidase (murein4px4px4p) (periplasm) (iso1)
   H2O [periplasm] + Three disacharide linked murein units (tetrapeptide crosslinked tetrapeptide (A2pm->D-ala) & tetrapeptide corsslinked tetrapeptide (A2pm->D-ala)) (middle of chain) [periplasm] + 0.07431 D-alanyl-D-alanine-carboxypeptidase/endopeptidase AmpH [periplasm] -> Three disacharide linked murein units (tetrapeptide crosslinked tetrapeptide (A2pm->D-ala), one uncrosslinked tetrapaptide) (middle of chain) [periplasm] + flux forward coupling for R_MDDEP4pp [cytosol]
   Genes: ampH [b0376]

40. Murein lytic transglycosylase (murein4px4p4p) (periplasm) (iso1)
   Three disacharide linked murein units (tetrapeptide crosslinked tetrapeptide (A2pm->D-ala), one uncrosslinked tetrapaptide) (middle of chain) [periplasm] + 0.700676 Membrane-bound lytic murein transglycosylase D [periplasm] -> N-Acetyl-D-glucosamine(anhydrous)N-Acetylmuramyl-tetrapeptide [periplasm] + Two disacharide linked murein units, tetrapeptide corsslinked tetrapeptide (A2pm->D-ala) (middle of chain) [periplasm] + flux forward coupling for R_MLTGY4pp [cytosol]
   Genes: mltD [b0211]

41. GlcNAc-anhMurNAc tetrapeptide transport in via proton symport (periplasm)
   N-Acetyl-D-glucosamine(anhydrous)N-Acetylmuramyl-tetrapeptide [periplasm] + H+ [periplasm] + 2.27543 Anhydromuropeptide permease [cytosol] -> N-Acetyl-D-glucosamine(anhydrous)N-Acetylmuramyl-tetrapeptide [cytosol] + H+ [cytosol] + flux forward coupling for R_AGM4Pt2pp [cytosol]
   Genes: ampG [b0433]

42. N-Acetyl-D-glucosamine(anhydrous)N-Acetylmuramyl-tetrapeptide amidase
   N-Acetyl-D-glucosamine(anhydrous)N-Acetylmuramyl-tetrapeptide + H2O + 1.6044 1,6-anhydro-N-acetylmuramyl-L-alanine amidase AmpD -> L-alanine-D-glutamate-meso-2,6-diaminoheptanedioate-D-alanine + N-Acetyl-D-glucosamine(anhydrous)N-Acetylmuramic acid + flux forward coupling for R_AGM4PA  (cytosol)
   Genes: ampD [b0110]

43. Tetrapeptide L,D-carboxypeptidase
   L-alanine-D-glutamate-meso-2,6-diaminoheptanedioate-D-alanine + H2O + 0.946232 Murein tetrapeptide carboxypeptidase -> L-alanine-D-glutamate-meso-2,6-diaminoheptanedioate + D-Alanine + flux forward coupling for R_4PCP  (cytosol)
   Genes: ldcA [b1192]

44. UDP-N-acetylmuramate:L-alanyl-gamma-D-glutamyl-meso-diaminopimelate-D-alanine ligase
   L-alanine-D-glutamate-meso-2,6-diaminoheptanedioate-D-alanine + ATP + UDP-N-acetylmuramate + 2.66421 UDP-N-acetylmuramate--L-alanyl-gamma-D-glutamyl-meso-2,6-diaminoheptandioate ligase -> ADP + H+ + Phosphate + UDP-N-acetylmuramoyl-L-alanyl-D-gamma-glutamyl-meso-2,6-diaminopimelate-D-alanine + flux forward coupling for R_UM4PL  (cytosol)
   Genes: mpl [b4233]

45. UDP-N-acetylmuramoyl-L-alanyl-D-gamma-glutamyl-meso-2,6-diaminopimelate-D-alanine L,D-carboxypeptidase
   H2O + UDP-N-acetylmuramoyl-L-alanyl-D-gamma-glutamyl-meso-2,6-diaminopimelate-D-alanine + 0.946232 Murein tetrapeptide carboxypeptidase -> D-Alanine + UDP-N-acetylmuramoyl-L-alanyl-D-gamma-glutamyl-meso-2,6-diaminopimelate + flux forward coupling for R_UM4PCP  (cytosol)
   Genes: ldcA [b1192]

46. N-Acetyl-D-glucosamine(anhydrous)N-Acetylmuramyl-tetrapeptide L,D-carboxypeptidase
   N-Acetyl-D-glucosamine(anhydrous)N-Acetylmuramyl-tetrapeptide + H2O + 0.946232 Murein tetrapeptide carboxypeptidase -> D-Alanine + N-Acetyl-D-glucosamine(anhydrous)N-Acetylmuramyl-tripeptide + flux forward coupling for R_AGM4PCP  (cytosol)
   Genes: ldcA [b1192]

47. N-Acetyl-D-glucosamine(anhydrous)N-Acetylmuramyl-tetrapeptide beta -1,4-N-acetylglucosaminidase
   N-Acetyl-D-glucosamine(anhydrous)N-Acetylmuramyl-tetrapeptide + H2O + 1.36386 Beta-hexosaminidase -> N-Acetyl-D-glucosamine + 1,6-anhydrous-N-Acetylmuramyl-tetrapeptide + flux forward coupling for R_AGM4PH  (cytosol)
   Genes: nagZ [b1107]

48. Anhydrous-N-Acetylmuramyl-tetrapeptide L,D-carboxypeptidase
   1,6-anhydrous-N-Acetylmuramyl-tetrapeptide + H2O + 0.946232 Murein tetrapeptide carboxypeptidase -> D-Alanine + 1,6-anhydrous-N-Acetylmuramyl-tripeptide + flux forward coupling for R_AM4PCP  (cytosol)
   Genes: ldcA [b1192]

49. Anhydrous-N-Acetylmuramyl-tetrapeptide amidase
   1,6-anhydrous-N-Acetylmuramyl-tetrapeptide + H2O + 1.6044 1,6-anhydro-N-acetylmuramyl-L-alanine amidase AmpD -> L-alanine-D-glutamate-meso-2,6-diaminoheptanedioate-D-alanine + 1,6-anhydrous-N-Acetylmuramate + flux forward coupling for R_AM4PA  (cytosol)
   Genes: ampD [b0110]

50. N-Acetyl-D-glucosamine(anhydrous)N-Acetylmuramyl-tetrapeptide L,D-carboxypeptidase (periplasmic)
   N-Acetyl-D-glucosamine(anhydrous)N-Acetylmuramyl-tetrapeptide [periplasm] + H2O [periplasm] + 0.595066 Murein DD-endopeptidase MepS/Murein LD-carboxypeptidase [periplasm] -> D-Alanine [periplasm] + N-Acetyl-D-glucosamine(anhydrous)N-Acetylmuramyl-tripeptide [periplasm] + flux forward coupling for R_AGM4PCPpp [cytosol]
   Genes: mepS [b2175]

51. N-Acetyl-D-glucosamine(anhydrous)N-Acetylmuramyl-tetrapeptide amidase (periplasm) (iso1)
   N-Acetyl-D-glucosamine(anhydrous)N-Acetylmuramyl-tetrapeptide [periplasm] + H2O [periplasm] + 1.03577 N-acetylmuramoyl-L-alanine amidase AmiD [periplasm] -> L-alanine-D-glutamate-meso-2,6-diaminoheptanedioate-D-alanine [periplasm] + N-Acetyl-D-glucosamine(anhydrous)N-Acetylmuramic acid [periplasm] + flux forward coupling for R_AGM4PApp [cytosol]
   Genes: amiD [b0867]

52. Tetrapeptide L,D-carboxypeptidase (periplasm)
   L-alanine-D-glutamate-meso-2,6-diaminoheptanedioate-D-alanine [periplasm] + H2O [periplasm] + 0.595066 Murein DD-endopeptidase MepS/Murein LD-carboxypeptidase [periplasm] -> L-alanine-D-glutamate-meso-2,6-diaminoheptanedioate [periplasm] + D-Alanine [periplasm] + flux forward coupling for R_4PCPpp [cytosol]
   Genes: mepS [b2175]

53. Tetrapeptide (LalaDgluMdapDala) transport via ABC system (periplasm) (iso1)
   L-alanine-D-glutamate-meso-2,6-diaminoheptanedioate-D-alanine [periplasm] + ATP [cytosol] + H2O [cytosol] + 52.0504 Periplasmic oligopeptide-binding protein OppA [cytosol] + 0.571675 Oligopeptide transport system permease protein OppB [cytosol] + 0.564479 Oligopeptide transport system permease protein OppC [cytosol] + 0.635692 Oligopeptide transport ATP-binding protein OppD [cytosol] + 0.635863 Oligopeptide transport ATP-binding protein OppF [cytosol] -> L-alanine-D-glutamate-meso-2,6-diaminoheptanedioate-D-alanine [cytosol] + ADP [cytosol] + H+ [cytosol] + Phosphate [cytosol] + flux forward coupling for R_4PEPTabcpp [cytosol]
   Genes: oppA [b1243] and oppB [b1244] and oppC [b1245] and oppD [b1246] and oppF [b1247]

54. Tetrapeptide (LalaDgluMdapDala) transport via ABC system (periplasm) (iso2)
   L-alanine-D-glutamate-meso-2,6-diaminoheptanedioate-D-alanine [periplasm] + ATP [cytosol] + H2O [cytosol] + 59.5462 Uncharacterized protein YejA [cytosol] + 0.689915 Inner membrane ABC transporter permease protein YejB [cytosol] + 0.651145 Inner membrane ABC transporter permease protein YejE [cytosol] + 1.00386 Uncharacterized ABC transporter ATP-binding protein YejF [cytosol] -> L-alanine-D-glutamate-meso-2,6-diaminoheptanedioate-D-alanine [cytosol] + ADP [cytosol] + H+ [cytosol] + Phosphate [cytosol] + flux forward coupling for R_4PEPTabcpp [cytosol]
   Genes: yejA [b2177] and yejB [b2178] and yejE [b2179] and yejF [b2180]